One subsystem of GCA_000165735.1 (dienerlab/2026_strain_course), a genome-scale metabolic model of an organism or community that the file does not name: 4 reactions and 3 genes.

1. acetyl-CoA:phosphate acetyltransferase, EC 2.3.1.8
   Phosphate + Acetyl-CoA <-> CoA + Acetylphosphate  (cytosol)
   Genes: GL538209_1_39

2. ATP:acetate phosphotransferase, EC 2.7.2.1
   ATP + Acetate <-> ADP + Acetylphosphate  (cytosol)
   Genes: GL538208_1_763

3. Glycerol:NAD+ oxidoreductase, EC 1.1.1.21
   NAD + Glycerol <-> H+ + NADH + D-Glyceraldehyde  (cytosol)
   Genes: GL538209_1_27

4. ATP:propanoate phosphotransferase, EC 2.7.2.15, 2.7.2.1
   ATP + Propionate <-> ADP + Propionyl phosphate  (cytosol)
   Genes: GL538208_1_763

Subsystem: acetylene degradation